Path2Models BMID000000142278: Peptidoglycan biosynthesis
Organism: Amphibacillus xylanus (strain ATCC 51415 / DSM 6626 / JCM 7361 / LMG 17667 / NBRC 15112 / Ep01)
14 reactions and 11 genes.
The model assigns no subsystems; reactions are grouped by the KEGG pathway of their KEGG reaction, so a group may be only a fragment of its pathway. Arrows are two-way because the pipeline did not curate directions.

reaction | equation | compartment | EC | gene rule | PMID
UDP-N-acetylmuramoyl-L-alanyl-D-glutamyl-meso-2,6-diaminoheptanedioate:D-alanyl-D-alanine ligase(ADP-forming) | H(+) + UDP-N-acetylmuramoyl-L-alanyl-D-glutamyl-6-carboxy-L-lysyl-D-alanyl-D-alanine + ADP + phosphate <-> UDP-N-acetylmuramoyl-L-alanyl-D-gamma-glutamyl-meso-2,6-diaminoheptanedioate(4-) + ATP + D-alanyl-D-alanine | intracellular | 6.3.2.10, 6.3.2.15 | AXY_15900 | -
D-alanine:D-alanine ligase (ADP-forming) | H(+) + D-alanyl-D-alanine + ADP + phosphate <-> 2 D-alanine zwitterion + ATP | intracellular | 6.3.2.4 | AXY_03120 | -
UDP-N-acetylmuramoyl-L-alanyl-D-glutamyl-L-lysine:alanyl-D-alanine ligase (ADP-forming) | H(+) + ADP + UDP-N-acetyl-alpha-D-muramoyl-L-alanyl-gamma-D-glutamyl-L-lysyl-D-alanyl-D-alanine + phosphate <-> ATP + D-alanyl-D-alanine + UDP-N-acetylmuramoyl-L-alanyl-D-gamma-glutamyl-L-lysine(3-) | intracellular | 6.3.2.10 | AXY_15900 | -
UDP-N-acetylmuramoyl-L-alanyl-D-glutamate:(L)-meso-2,6-diaminoheptanedioate gamma-ligase (ADP-forming) | H(+) + UDP-N-acetylmuramoyl-L-alanyl-D-gamma-glutamyl-meso-2,6-diaminoheptanedioate(4-) + ADP + phosphate <-> ATP + meso-2,6-diaminopimelic acid dizwitterion + UDP-N-acetylmuramoyl-L-alanyl-D-glutamate(4-) | intracellular | 6.3.2.13 | AXY_15910 | -
UDP-N-acetylmuramoyl-L-alanine:D-glutamate ligase(ADP-forming) | H(+) + ADP + phosphate + UDP-N-acetylmuramoyl-L-alanyl-D-glutamate(4-) <-> UDP-N-acetylmuramoyl-L-alaninate(3-) + ATP + D-glutamate | intracellular | 6.3.2.9 | AXY_15880 | -
UDP-N-acetylmuramate:L-alanine ligase (ADP-forming) | H(+) + UDP-N-acetylmuramoyl-L-alaninate(3-) + ADP + phosphate <-> ATP + L-alanine zwitterion + UDP-N-acetyl-alpha-D-muramate | intracellular | 6.3.2.8 | AXY_08980 | -
UDP-N-acetylmuramate:NADP+ oxidoreductase | H(+) + NADH(2-) + UDP-N-acetyl-3-O-(1-carboxylatovinyl)-alpha-D-glucosamine <-> UDP-N-acetyl-alpha-D-muramate + NAD(+) | intracellular | 1.1.1.158 | AXY_03150 | -
UDP-N-acetylmuramate:NADP+ oxidoreductase | H(+) + UDP-N-acetyl-3-O-(1-carboxylatovinyl)-alpha-D-glucosamine + NADPH <-> NADP(+) + UDP-N-acetyl-alpha-D-muramate | intracellular | 1.1.1.158 | AXY_03150 | -
undecaprenyl-diphosphate phosphohydrolase | H2O + Undecaprenyl diphosphate <-> H(+) + ditrans,octacis-undecaprenyl phosphate + phosphate | intracellular | 3.6.1.27 | AXY_18070 | -
UDPMurAc(oyl-L-Ala-D-gamma-Glu-L-Lys-D-Ala-D-Ala):undecaprenyl-phosphate phospho-N-acetylmuramoyl-pentapeptide-transferase | undecaprenyldiphosphonato-N-acetylmuramoyl-L-alanyl-D-gamma-glutamyl-L-lysyl-D-alanyl-D-alanine + UMP(2-) <-> UDP-N-acetyl-alpha-D-muramoyl-L-alanyl-gamma-D-glutamyl-L-lysyl-D-alanyl-D-alanine + ditrans,octacis-undecaprenyl phosphate | intracellular | 2.7.8.13 | AXY_15890 | -
UDP-N-acetylmuramoyl-L-alanyl-gamma-D-glutamyl-meso-2,6-diaminopimeloyl-D-alanyl-D-alanine:undecaprenyl-phosphate phospho-N-acetylmuramoyl-pentapeptide-transferase | UDP-N-acetylmuramoyl-L-alanyl-D-glutamyl-6-carboxy-L-lysyl-D-alanyl-D-alanine + ditrans,octacis-undecaprenyl phosphate <-> N-acetylmuramoyl-L-alanyl-D-glutamyl-meso-2,6-diaminopimelyl-D-alanyl-D-alanine-diphosphoundecaprenol + UMP(2-) | intracellular | 2.7.8.13 | AXY_15890 | -
UDP-N-acetyl-D-glucosamine:undecaprenyl-diphospho-N-acetylmuramoyl-L-alanyl-gamma-D-glutamyl-meso-2,6-diaminopimeloyl-D-alanyl-D-alanine 4-beta-N-acetylglucosaminlytransferase | H(+) + N-acetylmuramoyl-L-alanyl-D-glutamyl-meso-2,6-diaminopimelyl-D-alanyl-D-alanine-diphosphoundecaprenyl-N-acetylglucosamine + UDP <-> N-acetylmuramoyl-L-alanyl-D-glutamyl-meso-2,6-diaminopimelyl-D-alanyl-D-alanine-diphosphoundecaprenol + UDP-N-acetyl-alpha-D-glucosamine(2-) | intracellular | 2.4.1.227 | AXY_18660 | -
Phosphoenolpyruvate:UDP-N-acetyl-D-glucosamine 1-carboxyvinyl-transferase | UDP-N-acetyl-alpha-D-glucosamine(2-) + phosphoenolpyruvate <-> UDP-N-acetyl-3-O-(1-carboxylatovinyl)-alpha-D-glucosamine + phosphate | intracellular | 2.5.1.7 | AXY_20460 or AXY_20640 | -
UDP-N-acetyl-D-glucosamine:N-acetyl-alpha-D-muramyl(oyl-L-Ala-gamma-D-Glu-L-Lys-D-Ala-D-Ala)-diphosphoundecaprenol 4-beta-N-acetylglucosaminlytransferase | H(+) + undecaprenyldiphosphonato-N-acetyl-(N-acetylglucosaminyl)muramoyl-L-alanyl-gamma-D-glutamyl-L-lysyl-D-alanyl-D-alanine + UDP <-> undecaprenyldiphosphonato-N-acetylmuramoyl-L-alanyl-D-gamma-glutamyl-L-lysyl-D-alanyl-D-alanine + UDP-N-acetyl-alpha-D-glucosamine(2-) | intracellular | 2.4.1.227 | AXY_18660 | -

Genes: AXY_15900, AXY_15910, AXY_08980, AXY_15880, AXY_03120, AXY_20460, AXY_20640, AXY_03150, AXY_18070, AXY_18660, AXY_15890